Metabolic pathways - Chryseoglobus sp. 28M-23 (part 3 of 6)
KEGG pathway chre01100
Organism: Chryseoglobus sp. 28M-23 (Prokaryotes > Bacteria > Actinomycetota > Microcella)
Derived from the reference map by orthology, which does not show that the pathway is active here.
Only part of this genome's gene assignments is listed here.

## Tetrahydrofolate biosynthesis, GTP => THF (module M00126, partly present)
8) 6-(Hydroxymethyl)-7,8-dihydropterin <=> 6-Hydroxymethyl-7,8-dihydropterin diphosphate. ATP + 6-(Hydroxymethyl)-7,8-dihydropterin <=> AMP + 6-Hydroxymethyl-7,8-dihydropterin diphosphate (R03503, EC 2.7.6.3). Catalysed by 2-amino-4-hydroxy-6-hydroxymethyldihydropteridine diphosphokinase: folK (IE160_11500).
9) From the product of step 7: 6-(Hydroxymethyl)-7,8-dihydropterin <=> Dihydropteroate. 6-(Hydroxymethyl)-7,8-dihydropterin + 4-Aminobenzoate <=> Dihydropteroate + H2O (R03066, EC 2.5.1.15). Catalysed by dihydropteroate synthase: folP (IE160_11510).
10) From the product of step 8: 6-Hydroxymethyl-7,8-dihydropterin diphosphate <=> Dihydropteroate. 6-Hydroxymethyl-7,8-dihydropterin diphosphate + 4-Aminobenzoate <=> Diphosphate + Dihydropteroate (R03067, EC 2.5.1.15). Catalysed by dihydropteroate synthase: folP.
11) Dihydropteroate <=> Dihydrofolate. ATP + Dihydropteroate + L-Glutamate <=> ADP + Orthophosphate + Dihydrofolate (R02237, EC 6.3.2.12, 6.3.2.17). Catalysed by dihydrofolate synthase / folylpolyglutamate synthase: IE160_08275.
12) Dihydrofolate <=> Tetrahydrofolate. Reaction R00936 or R00939.

## Heme biosynthesis, plants and bacteria, glutamate => heme (module M00121, partly present)
1) L-Glutamate <=> L-Glutamyl-tRNA(Glu). tRNA(Glu) + L-Glutamate + ATP <=> L-Glutamyl-tRNA(Glu) + Diphosphate + AMP (R05578, EC 6.1.1.17). Catalysed by glutamyl-tRNA synthetase: IE160_03315.
2) L-Glutamyl-tRNA(Glu) <=> (S)-4-Amino-5-oxopentanoate. L-Glutamyl-tRNA(Glu) + NADPH + H+ <=> (S)-4-Amino-5-oxopentanoate + tRNA(Glu) + NADP+ (R04109, EC 1.2.1.70). Catalysed by glutamyl-tRNA reductase: IE160_00255.
3) (S)-4-Amino-5-oxopentanoate <=> 5-Aminolevulinate. 5-Aminolevulinate <=> (S)-4-Amino-5-oxopentanoate (R02272, EC 5.4.3.8). Catalysed by glutamate-1-semialdehyde 2,1-aminomutase: IE160_00290, IE160_02685.
4) 5-Aminolevulinate <=> Porphobilinogen. 2 5-Aminolevulinate <=> Porphobilinogen + 2 H2O (R00036, EC 4.2.1.24). Catalysed by porphobilinogen synthase: hemB (IE160_00285).
5) Porphobilinogen <=> Hydroxymethylbilane. 4 Porphobilinogen + H2O <=> Hydroxymethylbilane + 4 Ammonia (R00084, EC 2.5.1.61). Catalysed by hydroxymethylbilane synthase: hemC (IE160_00280).
6) Hydroxymethylbilane <=> Uroporphyrinogen III. Hydroxymethylbilane <=> Uroporphyrinogen III + H2O (R03165, EC 4.2.1.75). Catalysed by uroporphyrinogen-III synthase: IE160_00335.
7) Uroporphyrinogen III <=> Coproporphyrinogen III. Uroporphyrinogen III <=> Coproporphyrinogen III + 4 CO2 (R03197, EC 4.1.1.37). Catalysed by uroporphyrinogen decarboxylase: hemE (IE160_00260).
8) Coproporphyrinogen III <=> Protoporphyrinogen IX. Reaction R03220 or R06895.
9) Protoporphyrinogen IX <=> Protoporphyrin. Protoporphyrinogen IX + 3 Oxygen <=> Protoporphyrin + 3 Hydrogen peroxide (R03222, EC 1.3.3.4). Catalysed by protoporphyrinogen/coproporphyrinogen III oxidase: IE160_00265.
10) Protoporphyrin <=> Heme. Protoporphyrin + Fe2+ <=> Heme + 2 H+ (R00310, EC 4.98.1.1). Catalysed by protoporphyrin/coproporphyrin ferrochelatase: IE160_00275.

## Methionine biosynthesis, aspartate => homoserine => methionine (module M00017, partly present)
1) L-Aspartate <=> 4-Phospho-L-aspartate. Reaction R00480 (IE160_10730), as in step 1 of module M00016.
2) 4-Phospho-L-aspartate <=> L-Aspartate 4-semialdehyde. Reaction R02291 (IE160_10725), as in step 2 of module M00016.
3) L-Aspartate 4-semialdehyde <=> L-Homoserine. Reaction R01773 (IE160_04450), as in step 3 of module M00018. Alternatively: Reaction R01775 (IE160_04450), as in step 3 of module M00018.
4) L-Homoserine <=> O-Succinyl-L-homoserine. Succinyl-CoA + L-Homoserine <=> CoA + O-Succinyl-L-homoserine (R01777, EC 2.3.1.46). Catalysed by homoserine O-acetyltransferase/O-succinyltransferase: IE160_04305.
5) O-Succinyl-L-homoserine <=> L-Cystathionine. O-Succinyl-L-homoserine + L-Cysteine <=> L-Cystathionine + Succinate (R03260, EC 2.5.1.48). Catalysed by cystathionine gamma-synthase: IE160_10860.
6) From the product of step 3: L-Homoserine <=> O-Phospho-L-homoserine. Reaction R01771 (IE160_04460), as in step 4 of module M00018.
7) O-Phospho-L-homoserine <=> L-Cystathionine. Reaction R13363.
8) L-Cystathionine <=> L-Homocysteine. L-Cystathionine + H2O <=> L-Homocysteine + Ammonia + Pyruvate (R01286, EC 4.4.1.13). Catalysed by cysteine-S-conjugate beta-lyase: IE160_00645.
9) L-Homocysteine <=> L-Methionine. Reaction R00946 or R04405.

## Heme biosynthesis, bacteria, glutamyl-tRNA => coproporphyrin III => heme (module M00926, partly present)
1) L-Glutamyl-tRNA(Glu) <=> (S)-4-Amino-5-oxopentanoate. Reaction R04109 (IE160_00255), as in step 2 of module M00121.
2) (S)-4-Amino-5-oxopentanoate <=> 5-Aminolevulinate. Reaction R02272 (IE160_00290, IE160_02685), as in step 3 of module M00121.
3) 5-Aminolevulinate <=> Porphobilinogen. Reaction R00036 (hemB), as in step 4 of module M00121.
4) Porphobilinogen <=> Hydroxymethylbilane. Reaction R00084 (hemC), as in step 5 of module M00121.
5) Hydroxymethylbilane <=> Uroporphyrinogen III. Reaction R03165 (IE160_00335), as in step 6 of module M00121.
6) Uroporphyrinogen III <=> Coproporphyrinogen III. Reaction R03197 (hemE), as in step 7 of module M00121.
7) Coproporphyrinogen III <=> Coproporphyrin III. Coproporphyrinogen III + 3 Oxygen <=> Coproporphyrin III + 3 Hydrogen peroxide (R04178, EC 1.3.3.15). Catalysed by protoporphyrinogen/coproporphyrinogen III oxidase: IE160_00265.
8) Coproporphyrin III <=> Fe-coproporphyrin III. Fe-coproporphyrin III + 2 H+ <=> Coproporphyrin III + Fe2+ (R11329, EC 4.99.1.9). Catalysed by protoporphyrin/coproporphyrin ferrochelatase: IE160_00275.
9) Fe-coproporphyrin III <=> Heme. Reaction R11522.

## Menaquinone biosynthesis, chorismate (+ polyprenyl-PP) => menaquinol (module M00116, partly present)
1) Chorismate <=> Isochorismate (R01717, EC 5.4.4.2). Catalysed by menaquinone-specific isochorismate synthase: IE160_11100.
2) Isochorismate <=> 2-Succinyl-5-enolpyruvyl-6-hydroxy-3-cyclohexene-1-carboxylate. Isochorismate + 2-Oxoglutarate <=> 2-Succinyl-5-enolpyruvyl-6-hydroxy-3-cyclohexene-1-carboxylate + CO2 (R08165, EC 2.2.1.9). Catalysed by 2-succinyl-5-enolpyruvyl-6-hydroxy-3-cyclohexene-1-carboxylate synthase: menD (IE160_11110).
3) 2-Succinyl-5-enolpyruvyl-6-hydroxy-3-cyclohexene-1-carboxylate <=> (1R,6R)-6-Hydroxy-2-succinylcyclohexa-2,4-diene-1-carboxylate. Reaction R08166.
4) (1R,6R)-6-Hydroxy-2-succinylcyclohexa-2,4-diene-1-carboxylate <=> 2-Succinylbenzoate. 2-Succinylbenzoate + H2O <=> (1R,6R)-6-Hydroxy-2-succinylcyclohexa-2,4-diene-1-carboxylate (R04031, EC 4.2.1.113). Catalysed by o-succinylbenzoate synthase: IE160_11160.
5) 2-Succinylbenzoate <=> 2-Succinylbenzoyl-CoA. ATP + 2-Succinylbenzoate + CoA <=> AMP + Diphosphate + 2-Succinylbenzoyl-CoA (R04030, EC 6.2.1.26). Catalysed by o-succinylbenzoate---CoA ligase: IE160_11150.
6) 2-Succinylbenzoyl-CoA <=> 1,4-Dihydroxy-2-naphthoyl-CoA. 2-Succinylbenzoyl-CoA <=> 1,4-Dihydroxy-2-naphthoyl-CoA + H2O (R07263, EC 4.1.3.36). Catalysed by naphthoate synthase: IE160_11155.
7) 1,4-Dihydroxy-2-naphthoyl-CoA <=> 1,4-Dihydroxy-2-naphthoate. Reaction R07262.
8) 1,4-Dihydroxy-2-naphthoate + all-trans-Polyprenyl diphosphate <=> Demethylmenaquinol. all-trans-Polyprenyl diphosphate + 1,4-Dihydroxy-2-naphthoate <=> Demethylmenaquinol + Diphosphate + CO2 (R10757, EC 2.5.1.74). Catalysed by 1,4-dihydroxy-2-naphthoate polyprenyltransferase: IE160_11145.
9) Demethylmenaquinol <=> Menaquinol. Demethylmenaquinol + S-Adenosyl-L-methionine <=> Menaquinol + S-Adenosyl-L-homocysteine (R09736, EC 2.1.1.163). Catalysed by demethylmenaquinone methyltransferase / 2-methoxy-6-polyprenyl-1,4-benzoquinol methylase: IE160_11095.

## Shikimate pathway, phosphoenolpyruvate + erythrose-4P => chorismate (module M00022, partly present)
1) Phosphoenolpyruvate + D-Erythrose 4-phosphate <=> 2-Dehydro-3-deoxy-D-arabino-heptonate 7-phosphate. Phosphoenolpyruvate + D-Erythrose 4-phosphate + H2O <=> 2-Dehydro-3-deoxy-D-arabino-heptonate 7-phosphate + Orthophosphate (R01826, EC 2.5.1.54). Catalysed by 3-deoxy-7-phosphoheptulonate synthase: IE160_06930.
2) 2-Dehydro-3-deoxy-D-arabino-heptonate 7-phosphate <=> 3-Dehydroquinate. 2-Dehydro-3-deoxy-D-arabino-heptonate 7-phosphate <=> 3-Dehydroquinate + Orthophosphate (R03083, EC 4.2.3.4). Catalysed by 3-dehydroquinate synthase: IE160_06025.
3) 3-Dehydroquinate <=> 3-Dehydroshikimate. 3-Dehydroquinate <=> 3-Dehydroshikimate + H2O (R03084, EC 4.2.1.10). Catalysed by 3-dehydroquinate dehydratase II: aroQ (IE160_06030).
4) 3-Dehydroshikimate <=> Shikimate. Reaction R02413.
5) Shikimate <=> Shikimate 3-phosphate. ATP + Shikimate <=> ADP + Shikimate 3-phosphate (R02412, EC 2.7.1.71). Catalysed by shikimate kinase: IE160_06020.
6) Shikimate 3-phosphate <=> 5-O-(1-Carboxyvinyl)-3-phosphoshikimate. Phosphoenolpyruvate + Shikimate 3-phosphate <=> Orthophosphate + 5-O-(1-Carboxyvinyl)-3-phosphoshikimate (R03460, EC 2.5.1.19). Catalysed by 3-phosphoshikimate 1-carboxyvinyltransferase: aroA (IE160_04215).
7) 5-O-(1-Carboxyvinyl)-3-phosphoshikimate <=> Chorismate. 5-O-(1-Carboxyvinyl)-3-phosphoshikimate <=> Chorismate + Orthophosphate (R01714, EC 4.2.3.5). Catalysed by chorismate synthase: aroC (IE160_06015).

## Tryptophan biosynthesis, chorismate => tryptophan (module M00023, partly present)
1) Chorismate <=> Anthranilate. Chorismate + Ammonia <=> Anthranilate + Pyruvate + H2O (R00985, EC 4.1.3.27). Catalysed by anthranilate synthase component I: IE160_06185. Alternatively: Chorismate + L-Glutamine <=> Anthranilate + Pyruvate + L-Glutamate (R00986, EC 4.1.3.27). Catalysed by anthranilate synthase component I: IE160_06185.
2) Anthranilate <=> N-(5-Phospho-D-ribosyl)anthranilate. N-(5-Phospho-D-ribosyl)anthranilate + Diphosphate <=> Anthranilate + 5-Phospho-alpha-D-ribose 1-diphosphate (R01073, EC 2.4.2.18). Catalysed by anthranilate phosphoribosyltransferase: trpD (IE160_06725).
3) N-(5-Phospho-D-ribosyl)anthranilate <=> 1-(2-Carboxyphenylamino)-1-deoxy-D-ribulose 5-phosphate (R03509, EC 5.3.1.24). Catalysed by phosphoribosyl isomerase A: priA.
4) 1-(2-Carboxyphenylamino)-1-deoxy-D-ribulose 5-phosphate <=> Indoleglycerol phosphate. 1-(2-Carboxyphenylamino)-1-deoxy-D-ribulose 5-phosphate <=> Indoleglycerol phosphate + CO2 + H2O (R03508, EC 4.1.1.48). Catalysed by indole-3-glycerol phosphate synthase: trpC (IE160_06200).
5) Indoleglycerol phosphate <=> L-Tryptophan. L-Serine + Indoleglycerol phosphate <=> L-Tryptophan + D-Glyceraldehyde 3-phosphate + H2O (R02722, EC 4.2.1.20). Catalysed by tryptophan synthase alpha chain: IE160_06210; tryptophan synthase beta chain: trpB (IE160_06205).

## De novo pyrimidine biosynthesis, glutamine (+ PRPP) => UMP (module M00051, partly present)
1) L-Glutamine <=> Carbamoyl phosphate. Reaction R00575 (carB, carA), as in step 2 of module M00978.
2) Carbamoyl phosphate <=> N-Carbamoyl-L-aspartate. Carbamoyl phosphate + L-Aspartate <=> Orthophosphate + N-Carbamoyl-L-aspartate (R01397, EC 2.1.3.2). Catalysed by aspartate carbamoyltransferase catalytic subunit: IE160_06090.
3) N-Carbamoyl-L-aspartate <=> (S)-Dihydroorotate. (S)-Dihydroorotate + H2O <=> N-Carbamoyl-L-aspartate (R01993, EC 3.5.2.3). Catalysed by dihydroorotase: IE160_06095.
4) (S)-Dihydroorotate <=> Orotate. (S)-Dihydroorotate + Quinone <=> Orotate + Hydroquinone (R01868, EC 1.3.5.2). Catalysed by dihydroorotate dehydrogenase: IE160_06790.
5) Orotate + 5-Phospho-alpha-D-ribose 1-diphosphate <=> Orotidine 5'-phosphate. Orotidine 5'-phosphate + Diphosphate <=> Orotate + 5-Phospho-alpha-D-ribose 1-diphosphate (R01870, EC 2.4.2.10). Catalysed by orotate phosphoribosyltransferase: IE160_11985.
6) Orotidine 5'-phosphate <=> UMP. Orotidine 5'-phosphate <=> UMP + CO2 (R00965, EC 4.1.1.23). Catalysed by orotidine-5'-phosphate decarboxylase: pyrF (IE160_06115).

## F420 biosynthesis, archaea (module M00378, partly present)
1) 5-Amino-6-(1-D-ribitylamino)uracil <=> 5-Amino-5-(4-hydroxybenzyl)-6-(D-ribitylimino)-5,6-dihydrouracil. 5-Amino-6-(1-D-ribitylamino)uracil + L-Tyrosine + S-Adenosyl-L-methionine <=> 5-Amino-5-(4-hydroxybenzyl)-6-(D-ribitylimino)-5,6-dihydrouracil + Iminoglycine + L-Methionine + 5'-Deoxyadenosine (R12161, EC 2.5.1.147). Catalysed by FO synthase: IE160_09580.
2) 5-Amino-5-(4-hydroxybenzyl)-6-(D-ribitylimino)-5,6-dihydrouracil <=> 7,8-Didemethyl-8-hydroxy-5-deazariboflavin. 5-Amino-5-(4-hydroxybenzyl)-6-(D-ribitylimino)-5,6-dihydrouracil + S-Adenosyl-L-methionine <=> 7,8-Didemethyl-8-hydroxy-5-deazariboflavin + Ammonia + L-Methionine + 5'-Deoxyadenosine (R12162, EC 4.3.1.32). Catalysed by FO synthase: IE160_09580.
3) New starting compound: (2S)-2-Phospholactate <=> (2S)-Lactyl-2-diphospho-5'-guanosine. (2S)-2-Phospholactate + GTP <=> (2S)-Lactyl-2-diphospho-5'-guanosine + Diphosphate (R09397, EC 2.7.7.68). Catalysed by 2-phospho-L-lactate/phosphoenolpyruvate guanylyltransferase: cofC (IE160_09590).
4) (2S)-Lactyl-2-diphospho-5'-guanosine + 7,8-Didemethyl-8-hydroxy-5-deazariboflavin <=> Coenzyme F420-0. 7,8-Didemethyl-8-hydroxy-5-deazariboflavin + (2S)-Lactyl-2-diphospho-5'-guanosine <=> Coenzyme F420-0 + GMP (R09398, EC 2.7.8.28). Catalysed by LPPG:FO 2-phospho-L-lactate transferase: cofD (IE160_09575).
5) Coenzyme F420-0 <=> Coenzyme F420-1. Coenzyme F420-0 + GTP + L-Glutamate <=> Coenzyme F420-1 + GDP + Orthophosphate (R09399, EC 6.3.2.31). Catalysed by coenzyme F420-0:L-glutamate ligase / coenzyme F420-1:gamma-L-glutamate ligase: cofE (IE160_09615).
6) Coenzyme F420-1 <=> Coenzyme F420. Coenzyme F420-1 + GTP + L-Glutamate <=> Coenzyme F420 + GDP + Orthophosphate (R09400, EC 6.3.2.34). Catalysed by coenzyme F420-0:L-glutamate ligase / coenzyme F420-1:gamma-L-glutamate ligase: cofE.

## Glyoxylate cycle (module M00012, partly present)
1) Acetyl-CoA + Oxaloacetate <=> Citrate. Reaction R00351 (IE160_03660, IE160_02520), as in step 1 of module M00009.
2) Citrate <=> cis-Aconitate. Reaction R01325 (acnA), as in step 2 of module M00009.
3) cis-Aconitate <=> Isocitrate. Reaction R01900 (acnA), as in step 2 of module M00009.
4) Isocitrate <=> Glyoxylate. Isocitrate <=> Succinate + Glyoxylate (R00479, EC 4.1.3.1). Catalysed by isocitrate/methylisocitrate lyase: aceA.
5) Acetyl-CoA + Glyoxylate <=> (S)-Malate. (S)-Malate + CoA <=> Acetyl-CoA + H2O + Glyoxylate (R00472, EC 2.3.3.9). Catalysed by malate synthase: aceB (IE160_00410).
6) (S)-Malate <=> Oxaloacetate. Reaction R00342.

## Trehalose biosynthesis, D-glucose-1P => trehalose (module M00565, partly present)
1) D-Glucose 1-phosphate <=> ADP-glucose. ATP + D-Glucose 1-phosphate <=> Diphosphate + ADP-glucose (R00948, EC 2.7.7.27). Catalysed by glucose-1-phosphate adenylyltransferase: glgC (IE160_06435).
2) ADP-glucose <=> Amylose. Reaction R02421.
3) Amylose <=> Starch (R02110, EC 2.4.1.18). Catalysed by 1,4-alpha-glucan branching enzyme: glgB (IE160_09170).
4) Starch <=> Maltodextrin. Starch + n H2O <=> (n+1) Maltodextrin (R11261, EC 3.2.1.68). Catalysed by isoamylase: glgX (IE160_12140).
5) Maltodextrin <=> 1-alpha-D-[(1->4)-alpha-D-Glucosyl](n-1)-alpha-D-glucopyranoside (R01824, EC 5.4.99.15). Catalysed by (1->4)-alpha-D-glucan 1-alpha-D-glucosylmutase: treY (IE160_12135).
6) 1-alpha-D-[(1->4)-alpha-D-Glucosyl](n-1)-alpha-D-glucopyranoside <=> alpha,alpha-Trehalose. 1-alpha-D-[(1->4)-alpha-D-Glucosyl](n-1)-alpha-D-glucopyranoside + H2O <=> alpha,alpha-Trehalose + Maltodextrin (R11256, EC 3.2.1.141). Catalysed by maltooligosyltrehalose trehalohydrolase: treZ (IE160_12130).

## Pyrimidine degradation, uracil => beta-alanine, thymine => 3-aminoisobutanoate (module M00046, partly present)
1) Uracil <=> 5,6-Dihydrouracil. Reaction R00978 or R00977.
2) 5,6-Dihydrouracil <=> 3-Ureidopropionate. 5,6-Dihydrouracil + H2O <=> 3-Ureidopropionate (R02269, EC 3.5.2.2). Catalysed by dihydropyrimidinase: hydA (IE160_09565).
3) 3-Ureidopropionate <=> beta-Alanine. 3-Ureidopropionate + H2O <=> beta-Alanine + CO2 + Ammonia (R00905, EC 3.5.1.6). Catalysed by beta-ureidopropionase: IE160_09570.
4) New starting compound: Thymine <=> (R)-5,6-Dihydrothymine. Reaction R01415 or R11026.
5) (R)-5,6-Dihydrothymine <=> (R)-3-Ureidoisobutyrate. (R)-5,6-Dihydrothymine + H2O <=> (R)-3-Ureidoisobutyrate (R03055, EC 3.5.2.2). Catalysed by dihydropyrimidinase: hydA.
6) (R)-3-Ureidoisobutyrate <=> (R)-3-Amino-2-methylpropanoate. (R)-3-Ureidoisobutyrate + H2O <=> (R)-3-Amino-2-methylpropanoate + CO2 + Ammonia (R04666, EC 3.5.1.6). Catalysed by beta-ureidopropionase: IE160_09570.

## Pantothenate biosynthesis, valine/L-aspartate => pantothenate (module M00119, partly present)
1) L-Valine <=> 3-Methyl-2-oxobutanoic acid. Reaction R01214 (IE160_03640), as in step 5 of module M00019.
2) 3-Methyl-2-oxobutanoic acid <=> 2-Dehydropantoate. 5,10-Methylenetetrahydrofolate + 3-Methyl-2-oxobutanoic acid + H2O <=> Tetrahydrofolate + 2-Dehydropantoate (R01226, EC 2.1.2.11). Catalysed by 3-methyl-2-oxobutanoate hydroxymethyltransferase: panB (IE160_05645).
3) 2-Dehydropantoate <=> (R)-Pantoate. (R)-Pantoate + NADP+ <=> 2-Dehydropantoate + NADPH + H+ (R02472, EC 1.1.1.169). Catalysed by 2-dehydropantoate 2-reductase: IE160_05255, IE160_10450.
4) New starting compound: L-Aspartate <=> beta-Alanine. Reaction R00489.
5) (R)-Pantoate + beta-Alanine <=> Pantothenate. ATP + (R)-Pantoate + beta-Alanine <=> AMP + Diphosphate + Pantothenate (R02473, EC 6.3.2.1). Catalysed by pantoate--beta-alanine ligase: IE160_11475.

## Fatty acid biosynthesis, initiation (module M00082, partly present)
1) Acetyl-CoA <=> Malonyl-CoA. ATP + Acetyl-CoA + HCO3- <=> ADP + Orthophosphate + Malonyl-CoA (R00742, EC 6.4.1.2). Catalysed by acetyl-CoA/propionyl-CoA/long-chain acyl-CoA carboxylase, biotin carboxylase, biotin carboxyl carrier protein: IE160_10155.
2) Malonyl-CoA <=> Malonyl-[acyl-carrier protein]. Malonyl-CoA + Acyl-carrier protein <=> CoA + Malonyl-[acyl-carrier protein] (R01626, EC 2.3.1.39). Catalysed by [acyl-carrier-protein] S-malonyltransferase: IE160_05570.
3) From the substrate of step 1: Acetyl-CoA <=> Acetyl-[acyl-carrier protein]. Reaction R01624.
4) Acetyl-[acyl-carrier protein] + Malonyl-[acyl-carrier protein] <=> Acetoacetyl-[acp]. Acetyl-[acyl-carrier protein] + Malonyl-[acyl-carrier protein] <=> Acetoacetyl-[acp] + CO2 + Acyl-carrier protein (R04355, EC 2.3.1.179). Catalysed by 3-oxoacyl-[acyl-carrier-protein] synthase II: IE160_05555.
* Alternative to steps 3-4: Acetyl-CoA + Malonyl-[acyl-carrier protein] <=> Acetoacetyl-[acp]. Acetyl-CoA + Malonyl-[acyl-carrier protein] <=> Acetoacetyl-[acp] + CoA + CO2 (R10707, EC 2.3.1.180). Catalysed by 3-oxoacyl-[acyl-carrier-protein] synthase III: IE160_05565.

## Molybdenum cofactor biosynthesis, GTP => molybdenum cofactor (module M00880, partly present)
1) GTP <=> (8S)-3',8-Cyclo-7,8-dihydroguanosine 5'-triphosphate. GTP + S-Adenosyl-L-methionine + Reduced acceptor <=> (8S)-3',8-Cyclo-7,8-dihydroguanosine 5'-triphosphate + 5'-Deoxyadenosine + L-Methionine + Acceptor (R09394, EC 4.1.99.22). Catalysed by GTP 3',8-cyclase: moaA (IE160_03545).
2) (8S)-3',8-Cyclo-7,8-dihydroguanosine 5'-triphosphate <=> Precursor Z. (8S)-3',8-Cyclo-7,8-dihydroguanosine 5'-triphosphate + H2O <=> Precursor Z + Diphosphate (R11372, EC 4.6.1.17). Catalysed by cyclic pyranopterin monophosphate synthase: IE160_03560.
3) Precursor Z <=> Molybdopterin. Precursor Z + 2 Thiocarboxy-[sulfur-carrier protein] <=> Molybdopterin + 2 Sulfur-carrier protein (R09395, EC 2.8.1.12). Catalysed by molybdopterin synthase catalytic subunit: IE160_03555.
4) Molybdopterin <=> Adenylated molybdopterin. Reaction R09726.
5) Adenylated molybdopterin <=> Molybdoenzyme molybdenum cofactor. Adenylated molybdopterin + Molybdate <=> Molybdoenzyme molybdenum cofactor + AMP + H2O (R09735, EC 2.10.1.1). Catalysed by molybdopterin molybdotransferase: IE160_03620.

## Proline metabolism (module M00972, partly present)
1) L-Ornithine <=> L-Glutamate 5-semialdehyde. L-Ornithine + 2-Oxoglutarate <=> L-Glutamate 5-semialdehyde + L-Glutamate (R00667, EC 2.6.1.13). Catalysed by ornithine--oxo-acid transaminase: rocD (IE160_00435).
2) L-Glutamate 5-semialdehyde <=> (S)-1-Pyrroline-5-carboxylate. L-Glutamate 5-semialdehyde <=> (S)-1-Pyrroline-5-carboxylate + H2O (R03314). Non-enzymatic.
3) (S)-1-Pyrroline-5-carboxylate <=> L-Proline. L-Proline + NAD+ <=> (S)-1-Pyrroline-5-carboxylate + NADH + H+ (R01248, EC 1.5.1.2). Catalysed by pyrroline-5-carboxylate reductase: IE160_00805. Alternatively: Reaction R01251 (IE160_00805), as in step 4 of module M00015.
4) L-Proline <=> (S)-1-Pyrroline-5-carboxylate. Reaction R01253 (IE160_00390), as in step 1 of module M00970.

## Adenine ribonucleotide degradation, AMP => Urate (module M00958, partly present)
1) AMP <=> IMP. Reaction R00181.
2) IMP <=> Inosine. IMP + H2O <=> Inosine + Orthophosphate (R01126, EC 3.1.3.5). Catalysed by 5'-nucleotidase: IE160_11975.
3) From the substrate of step 1: AMP <=> Adenosine. AMP + H2O <=> Adenosine + Orthophosphate (R00183, EC 3.1.3.5). Catalysed by 5'-nucleotidase: IE160_11975.
4) Adenosine <=> Inosine. Adenosine + H2O <=> Inosine + Ammonia (R01560, EC 3.5.4.4). Catalysed by adenosine deaminase: IE160_10200.
5) Inosine <=> Hypoxanthine. Inosine + Orthophosphate <=> Hypoxanthine + alpha-D-Ribose 1-phosphate (R01863, EC 2.4.2.1). Catalysed by purine-nucleoside phosphorylase: IE160_10170.
6) Hypoxanthine <=> Xanthine. Reaction R01768 or R01769.
7) Xanthine <=> Urate. Reaction R02103 or R02107.

## Phenylalanine biosynthesis, chorismate => phenylpyruvate => phenylalanine (module M00024, partly present)
1) Chorismate <=> Prephenate (R01715, EC 5.4.99.5). Catalysed by chorismate mutase: IE160_11905.
2) Prephenate <=> Phenylpyruvate. Prephenate <=> Phenylpyruvate + H2O + CO2 (R01373, EC 4.2.1.51). Catalysed by prephenate dehydratase: pheA (IE160_00655).
3) Phenylpyruvate <=> L-Phenylalanine. L-Phenylalanine + 2-Oxoglutarate <=> Phenylpyruvate + L-Glutamate (R00694, EC 2.6.1.1, 2.6.1.9). Catalysed by aspartate aminotransferase: IE160_10975; histidinol-phosphate aminotransferase: IE160_07710, IE160_12285.

## Tyrosine biosynthesis, chorismate => HPP => tyrosine (module M00025, partly present)
1) Chorismate <=> Prephenate. Reaction R01715 (IE160_11905), as in step 1 of module M00024.
2) Prephenate <=> 3-(4-Hydroxyphenyl)pyruvate. Prephenate + NAD+ <=> 3-(4-Hydroxyphenyl)pyruvate + CO2 + NADH + H+ (R01728, EC 1.3.1.12). Catalysed by prephenate dehydrogenase: IE160_07490.
3) 3-(4-Hydroxyphenyl)pyruvate <=> L-Tyrosine. L-Tyrosine + 2-Oxoglutarate <=> 3-(4-Hydroxyphenyl)pyruvate + L-Glutamate (R00734, EC 2.6.1.1, 2.6.1.9). Catalysed by aspartate aminotransferase: IE160_10975; histidinol-phosphate aminotransferase: IE160_07710, IE160_12285.

## GABA (gamma-Aminobutyrate) shunt (module M00027, partly present)
1) L-Glutamate <=> 4-Aminobutanoate. Reaction R00261.
2) 4-Aminobutanoate <=> Succinate semialdehyde. 4-Aminobutanoate + 2-Oxoglutarate <=> Succinate semialdehyde + L-Glutamate (R01648, EC 2.6.1.19). Catalysed by 4-aminobutyrate aminotransferase / (S)-3-amino-2-methylpropionate transaminase / 5-aminovalerate transaminase: gabT (IE160_03880), gabT (IE160_04685).
3) Succinate semialdehyde <=> Succinate. Succinate semialdehyde + NAD+ + H2O <=> Succinate + NADH + H+ (R00713, EC 1.2.1.16). Catalysed by succinate-semialdehyde dehydrogenase / glutarate-semialdehyde dehydrogenase: IE160_03885, IE160_07040, IE160_10435. Alternatively: Succinate semialdehyde + NADP+ + H2O <=> Succinate + NADPH + H+ (R00714, EC 1.2.1.16, 1.2.1.79). Catalysed by succinate-semialdehyde dehydrogenase / glutarate-semialdehyde dehydrogenase: IE160_03885, IE160_07040, IE160_10435.

## C1-unit interconversion, prokaryotes (module M00140, partly present)
1) Tetrahydrofolate <=> 5,10-Methylenetetrahydrofolate. 5,10-Methylenetetrahydrofolate + Glycine + H2O <=> Tetrahydrofolate + L-Serine (R00945, EC 2.1.2.1). Catalysed by glycine hydroxymethyltransferase: IE160_01540.
2) 5,10-Methylenetetrahydrofolate <=> 5,10-Methenyltetrahydrofolate. 5,10-Methylenetetrahydrofolate + NADP+ <=> 5,10-Methenyltetrahydrofolate + NADPH (R01220, EC 1.5.1.5). Catalysed by methylenetetrahydrofolate dehydrogenase (NADP+) / methenyltetrahydrofolate cyclohydrolase: IE160_01545.
3) 5,10-Methenyltetrahydrofolate <=> 10-Formyltetrahydrofolate. 5,10-Methenyltetrahydrofolate + H2O <=> 10-Formyltetrahydrofolate + H+ (R01655, EC 3.5.4.9). Catalysed by methylenetetrahydrofolate dehydrogenase (NADP+) / methenyltetrahydrofolate cyclohydrolase: IE160_01545.
4) 10-Formyltetrahydrofolate <=> Tetrahydrofolate. Reaction R00943.

## Toluene degradation, anaerobic, toluene => benzoyl-CoA (module M00418, partly present)
1) Toluene <=> Benzylsuccinate. Reaction R05598.
2) Benzylsuccinate <=> Benzylsuccinyl-CoA. Benzylsuccinate + Succinyl-CoA <=> Benzylsuccinyl-CoA + Succinate (R05588, EC 2.8.3.15). Catalysed by benzylsuccinate CoA-transferase BbsE subunit: IE160_04115; benzylsuccinate CoA-transferase BbsF subunit: IE160_04120.
3) Benzylsuccinyl-CoA <=> E-Phenylitaconyl-CoA. Benzylsuccinyl-CoA + 2 Electron-transferring flavoprotein <=> E-Phenylitaconyl-CoA + 2 Reduced electron-transferring flavoprotein (R05584, EC 1.3.8.3). Catalysed by (R)-benzylsuccinyl-CoA dehydrogenase: IE160_04110.
4) E-Phenylitaconyl-CoA <=> (2S)-[(R)-Hydroxy(phenyl)methyl]succinyl-CoA. E-Phenylitaconyl-CoA + H2O <=> (2S)-[(R)-Hydroxy(phenyl)methyl]succinyl-CoA (R05599, EC 4.2.1.180). Catalysed by (E)-benzylidenesuccinyl-CoA hydratase: IE160_04085.
5) (2S)-[(R)-Hydroxy(phenyl)methyl]succinyl-CoA <=> (S)-2-Benzoylsuccinyl-CoA. Reaction R05575.
6) (S)-2-Benzoylsuccinyl-CoA <=> Benzoyl-CoA. Reaction R05587.

## Isoleucine biosynthesis, pyruvate => 2-oxobutanoate (module M00535, partly present)
1) Pyruvate <=> (R)-2-Methylmalate. Reaction R07399.
2) (R)-2-Methylmalate <=> 2-Methylmaleate. (R)-2-Methylmalate <=> 2-Methylmaleate + H2O (R03896, EC 4.2.1.35). Catalysed by 3-isopropylmalate/(R)-2-methylmalate dehydratase large subunit: leuC; 3-isopropylmalate/(R)-2-methylmalate dehydratase small subunit: leuD.
3) 2-Methylmaleate <=> D-erythro-3-Methylmalate. 2-Methylmaleate + H2O <=> D-erythro-3-Methylmalate (R03898, EC 4.2.1.35). Catalysed by 3-isopropylmalate/(R)-2-methylmalate dehydratase large subunit: leuC; 3-isopropylmalate/(R)-2-methylmalate dehydratase small subunit: leuD.
4) D-erythro-3-Methylmalate <=> 2-Oxobutanoate. 2-Oxobutanoate + CO2 + NADH + H+ <=> D-erythro-3-Methylmalate + NAD+ (R00994, EC 1.1.1.85). Catalysed by 3-isopropylmalate dehydrogenase: IE160_03635.

## dTDP-L-Rha biosynthesis, Glc-1P => dTDP-L-Rha (module M00793, partly present)
1) D-Glucose 1-phosphate <=> dTDP-glucose. dTTP + D-Glucose 1-phosphate <=> Diphosphate + dTDP-glucose (R02328, EC 2.7.7.24). Catalysed by glucose-1-phosphate thymidylyltransferase: rfbA (IE160_09965).
2) dTDP-glucose <=> dTDP-4-oxo-6-deoxy-D-glucose. dTDP-glucose <=> dTDP-4-oxo-6-deoxy-D-glucose + H2O (R06513, EC 4.2.1.46). Catalysed by dTDP-glucose 4,6-dehydratase: rfbB (IE160_10005).
3) dTDP-4-oxo-6-deoxy-D-glucose <=> dTDP-4-dehydro-beta-L-rhamnose. Reaction R06514.
4) dTDP-4-dehydro-beta-L-rhamnose <=> dTDP-L-rhamnose. dTDP-L-rhamnose + NADP+ <=> dTDP-4-dehydro-beta-L-rhamnose + NADPH + H+ (R02777, EC 1.1.1.133). Catalysed by dTDP-4-dehydrorhamnose reductase: rfbD (IE160_10035).

## Guanine ribonucleotide degradation, GMP => Urate (module M00959, partly present)
1) GMP <=> Guanosine. GMP + H2O <=> Guanosine + Orthophosphate (R01227, EC 3.1.3.5). Catalysed by 5'-nucleotidase: IE160_11975.
2) Guanosine <=> Guanine. Guanosine + Orthophosphate <=> Guanine + alpha-D-Ribose 1-phosphate (R02147, EC 2.4.2.1). Catalysed by purine-nucleoside phosphorylase: IE160_10170.
3) Guanine <=> Xanthine. Guanine + H2O <=> Xanthine + Ammonia (R01676, EC 3.5.4.3). Catalysed by guanine deaminase: IE160_08040.
4) Xanthine <=> Urate. Reaction R02103 or R02107.

## Glycogen degradation, glycogen => glucose-6P (module M00855, partly present)
1) Starch <=> D-Glucose 1-phosphate. Starch + Orthophosphate <=> Amylose + D-Glucose 1-phosphate (R02111, EC 2.4.1.1). Catalysed by glycogen phosphorylase: glgP (IE160_09160); glycogen debranching enzyme: glgX (IE160_09115).
2) D-Glucose 1-phosphate <=> D-Glucose 6-phosphate (R08639, EC 5.4.2.2). Catalysed by phosphoglucomutase: IE160_00650.

## Further reactions
* Acetoacetyl-[acp] <=> (3R)-3-Hydroxybutanoyl-[acyl-carrier protein]. (3R)-3-Hydroxybutanoyl-[acyl-carrier protein] + NADP+ <=> Acetoacetyl-[acp] + NADPH + H+ (R04533, EC 1.1.1.100). Catalysed by 3-oxoacyl-[acyl-carrier protein] reductase: IE160_00210, fabG (IE160_06425), IE160_06665.
